Phosphotransferase system (PTS) - Blautia producta
KEGG pathway bpro02060
Organism: Blautia producta (Prokaryotes > Bacteria > Clostridia > Blautia)
Projected from a reference pathway through KEGG orthologs, so not all of it need apply to this organism.
Class: Environmental Information Processing > Membrane transport

Interactions and regulation (reference wiring, genes placed by orthology):
  ptsI activates ptsH_1 group (ptsH_1, ptsH_2, PMF13cell1_00850 [ptsH], PMF13cell1_01620 [ptsH], PMF13cell1_02077 [ptsH], PMF13cell1_02576 [ptsH], PMF13cell1_02843 [ptsH], PMF13cell1_02939 [ptsH]) by phosphorylation.
  ptsH_1 group activates fruA by phosphorylation.
  lacC is linked to beta-D-Fructose 1,6-bisphosphate (relation type not given).

Genes:
  lacC (PMF13cell1_01193): 1-phosphofructokinase [K00882; EC 2.7.1.56]
  fruA (PMF13cell1_01192): PTS system fructose-specific EIIABC component [K02770; EC 2.7.1.202]
  PMF13cell1_00850: hypothetical protein [K02784]
  ptsH_1 (PMF13cell1_01191): Phosphocarrier protein HPr [K02784]
  PMF13cell1_01620: hypothetical protein [K02784]
  PMF13cell1_02077: hypothetical protein [K02784]
  PMF13cell1_02576: hypothetical protein [K02784]
  PMF13cell1_02843: hypothetical protein [K02784]
  PMF13cell1_02939: hypothetical protein [K02784]
  ptsH_2 (PMF13cell1_04999): Phosphocarrier protein HPr [K02784]
  ptsI (PMF13cell1_01190): Phosphoenolpyruvate-protein phosphotransferase [K08483; EC 2.7.3.9]
